One subsystem of KBase model GCF_000807275.1, a genome-scale metabolic model of Frischella perrara: 3 reactions and 3 genes.
The model file names no subsystems; reactions are grouped by the subsystem or pathway that their identifiers have in BiGG, VMH, KEGG or MetaCyc, so a group may be only a fragment of its pathway.

reaction | equation | compartment | EC | gene rule | PMID
UDP-N-acetylmuramate:L-alanine ligase (ADP-forming) | ATP + L-Alanine + UDP-MurNAc => ADP + Phosphate + H+ + UDP-N-acetylmuramoyl-L-alanine | cytosol | 6.3.2.8 | FPB0191_RS08465 | -
UDP-N-acetylmuramoyl-L-alanine:D-glutamate ligase(ADP-forming) | ATP + D-Glutamate + UDP-N-acetylmuramoyl-L-alanine => ADP + Phosphate + H+ + UDP-N-acetylmuramoyl-L-alanyl-D-glutamate | cytosol | 6.3.2.9 | FPB0191_RS08480 | -
glutamate racemase | L-Glutamate <=> D-Glutamate | cytosol | 5.1.1.3 | FPB0191_RS10555 | -

Genes: FPB0191_RS08465, FPB0191_RS08480, FPB0191_RS10555

Subsystem: D-Glutamine and D-glutamate metabolism